Glycine, serine and threonine metabolism in an organism or community that the file does not name
Subsystem of rm_C_griseus (natJimenez/eukaryo_methods), a genome-scale metabolic model of an organism or community that the file does not name. It holds 21 reactions and 28 genes.
The model file names no subsystems; reactions are grouped by the subsystem or pathway that their identifiers have in BiGG, VMH, KEGG or MetaCyc, so a group may be only a fragment of its pathway.

1. 3-phosphoglycerate dehydrogenase;D-3-phosphoglycerate dehydrogenase, EC 1.1.1.95
   3-phospho-D-glycerate + NAD+ <=> 3-phosphooxypyruvate + NADH + H+  (system)
   Genes: EGV99337.1 or EGW09215.1

2. phosphoserine transaminase;phosphoserine aminotransferase;3-phosphoserine aminotransferase, EC 2.6.1.52
   2-oxoglutarate + O-phospho-L-serine <=> 3-phosphooxypyruvate + L-glutamate  (system)
   Genes: EGW07213.1

3. threonine synthase, EC 4.2.3.1
   O-phospho-L-homoserine + H2O => phosphate + L-threonine  (system)
   Genes: EGW03661.1 or EGW14196.1

4. L-threonine deaminase;threonine dehydratase;L-threonine ammonia-lyase, EC 4.3.1.19
   L-threonine => 2-oxobutanoate + ammonium  (system)
   Genes: EGW13850.1 or EGW13851.1

5. choline dehydrogenase;choline monooxygenase, EC 1.1.99.1
   an oxidized electron carrier + choline <=> betaine aldehyde + A(H2)  (system)
   Genes: EGW00703.1

6. betaine aldehyde dehydrogenase, EC 1.2.1.8
   betaine aldehyde + NAD+ + H2O <=> glycine betaine + NADH + 2 H+  (system)
   Genes: EGV92911.1 or EGW14282.1

7. glycine betaine-homocysteine methyltransferase;betaine-homocysteine S-methyltransferase;betaine--homocysteine S-methyltransferase;glycine betaine transmethylase, EC 2.1.1.5
   glycine betaine + L-homocysteine => N,N-dimethylglycine + L-methionine  (system)
   Genes: EGW04217.1

8. serine hydroxymethyltransferase;5,10-methylenetetrahydrofolate:glycine hydroxymethyltransferase, EC 2.1.2.1
   L-serine + THF-GLU-N <=> glycine + METHYLENE-THF-GLU-N + H2O  (system)
   Genes: EGW01279.1 or EGW02267.1

9. aminomethyltransferase, EC 2.1.2.10
   AMINOMETHYLDIHYDROLIPOYL-GCVH + THF-GLU-N <=> ammonium + DIHYDROLIPOYL-GCVH + METHYLENE-THF-GLU-N  (system)
   Genes: EGW08938.1

10. 5-aminolevulinate synthase, EC 2.3.1.37
   glycine + H+ + succinyl-CoA => 5-aminolevulinate + CO2 + CoA  (system)
   Genes: EGW02311.1 or EGW02313.1 or EGW05673.1

11. L-arginine:glycine amidinotransferase, EC 2.1.4.1
   L-arginine + glycine => guanidinoacetate + L-ornithine  (system)
   Genes: EGV93665.1

12. guanidinoacetate N-methyltransferase;guanidinoacetate methyltransferase, EC 2.1.1.2
   guanidinoacetate + S-adenosyl-L-methionine => S-adenosyl-L-homocysteine + creatine + H+  (system)
   Genes: EGV99499.1

13. glycine decarboxylase;glycine dehydrogenase, EC 1.4.4.2
   glycine + PROTEIN-LIPOYLLYSINE + H+ <=> AMINOMETHYLDIHYDROLIPOYL-GCVH + CO2  (system)
   Genes: EGV97323.1

14. 2-amino-3-ketobutyrate coenzyme A ligase;2-amino-3-ketobutyrate CoA ligase, EC 2.3.1.29
   acetyl-CoA + glycine <=> L-2-amino-3-oxobutanoate + CoA  (system)
   Genes: EGV94327.1

15. L-allo-threonine aldolase, EC 4.1.2.48, 4.1.2.49
   L-allo-threonine <=> acetaldehyde + glycine  (system)
   Genes: EGV97886.1

16. cystathionine beta-synthase, EC 4.2.1.22
   L-homocysteine + L-serine <=> L-cystathionine + H2O  (system)
   Genes: EGW02920.1

17. cystathionine gamma-lyase, EC 4.4.1.1
   L-cystathionine + H2O => 2-oxobutanoate + ammonium + L-cysteine  (system)
   Genes: EGW06584.1

18. hydroxypyruvate reductase;hydroxypyruvate oxidoreductase;hydroxypyruvate reductase Me, EC 1.1.1.81
   (R)-glycerate + NAD-P-OR-NOP <=> NADH-P-OR-NOP + hydroxypyruvate + H+  (system)
   Genes: EGV92189.1

19. serine--pyruvate aminotransferase;serine-pyruvate aminotransferase, EC 2.6.1.51
   pyruvate + L-serine <=> L-alanine + hydroxypyruvate  (system)
   Genes: EGV95319.1

20. serine deaminase;L-serine ammonia-lyase;L-serine deaminase;L-serine dehydratase, EC 4.3.1.17
   L-serine => ammonium + pyruvate  (system)
   Genes: EGW13850.1 or EGW13851.1

21. sarcosine dehydrogenase, EC 1.5.8.3
   ETF-Oxidized + H+ + sarcosine + H2O => ETF-Reduced + formaldehyde + glycine  (system)
   Genes: EGW07295.1 or EGW07835.1